One subsystem of 171 (SBRG/bigg_models), a genome-scale metabolic model of an organism or community that the file does not name: 5 reactions and 8 genes.

1. Glutaminase, EC 1.4.1.13, 1.4.7.1, 3.5.1.2
   H2O + L-Glutamine => Ammonium + L-Glutamate  (periplasm)
   Genes: Z4302

2. Glutamine synthetase, EC 6.3.1.2
   ATP + Ammonium + L-Glutamate => H+ + ADP + Phosphate + L-Glutamine  (cytosol)
   Genes: Z5406 or Z2491

3. Glutaminase, EC 1.4.1.13, 1.4.7.1, 3.5.1.2
   H2O + L-Glutamine => L-Glutamate + Ammonium  (cytosol)
   Genes: Z2855 or Z0606 or Z2179

4. Glutamate Decarboxylase, EC 4.1.1.15
   H+ + L-Glutamate => CO2 + 4-Aminobutanoate  (cytosol)
   Genes: Z2215 or Z2215

5. Glutamate dehydrogenase (NADP), EC 1.4.1.13, 1.4.1.3, 1.4.1.4
   L-Glutamate + NADP+ + H2O <=> H+ + Ammonium + NADPH + 2-Oxoglutarate  (cytosol)
   Genes: Z2793

Genes: Z5406, Z2491, Z2215, Z2793, Z2855, Z0606, Z2179, Z4302

Subsystem: Glutamate Metabolism